One subsystem of Path2Models BMID000000140524, a genome-scale metabolic model of Chitinophaga pinensis (strain ATCC 43595 / DSM 2588 / NCIB 11800 / UQM 2034): 14 reactions and 17 genes.
The model assigns no subsystems; reactions are grouped by the KEGG pathway of their KEGG reaction, so a group may be only a fragment of its pathway. Arrows are two-way because the pipeline did not curate directions.

reaction | equation | compartment | EC | gene rule | PMID
S-adenosylmethioninamine:spermidine 3-aminopropyltransferase | H(+) + 5'-S-methyl-5'-thioadenosine + spermine(4+) ⇌ spermidine(3+) + S-adenosylmethioninaminium | intracellular | 2.5.1.16, 2.5.1.22 | Cpin_1569 | -
3-Hydroxypropionyl-CoA hydro-lyase | H2O + acryloyl-CoA(4-) ⇌ 3-hydroxypropanoyl-CoA(4-) | intracellular | 4.2.1.116, 4.2.1.17 | Cpin_6304 | -
(R)-Pantoate:beta-alanine ligase (AMP-forming) | H(+) + diphosphate(3-) + AMP + (R)-pantothenate ⇌ beta-alanine zwitterion + ATP + (R)-pantoate | intracellular | 6.3.2.1 | Cpin_3689 or MetaCyc_GHYR_3760_MONOMER | -
beta-alanine:2-oxoglutarate aminotransferase | 3-oxopropanoate + L-glutamate ⇌ beta-alanine zwitterion + 2-oxoglutarate | intracellular | 2.6.1.19, 2.6.1.55 | Cpin_3443 | -
L-aspartate 1-carboxy-lyase (beta-alanine-forming) | H(+) + L-aspartate(1-) ⇌ CO(2) + beta-alanine zwitterion | intracellular | 4.1.1.11, 4.1.1.15 | Cpin_3688 or MetaCyc_GHYR_3759_MONOMER | -
3-aminopropanal:NAD+ oxidoreductase | H2O + 3-ammoniopropanal + NAD(+) ⇌ 2 H(+) + NADH(2-) + beta-alanine zwitterion | intracellular | 1.2.1.-, 1.2.1.19, 1.2.1.3, 1.2.1.5, 1.2.1.8 | Cpin_0449 or Cpin_2087 or Cpin_3681 or Cpin_4152 | -
L-Alanine:3-oxopropanoate aminotransferase | 3-oxopropanoate + L-alanine zwitterion ⇌ beta-alanine zwitterion + pyruvate | intracellular | 2.6.1.18 | Cpin_3443 | -
N-Carbamoyl-beta-alanine amidohydrolase | 2 H(+) + H2O + N-carbamoyl-beta-alaninate ⇌ CO(2) + beta-alanine zwitterion + NH4(+) | intracellular | 3.5.1.6 | MetaCyc_GHYR_3515_MONOMER | -
3-Oxopropanoate:NAD+ oxidoreductase (decarboxylating, CoA-acetylating) | CoA + 3-oxopropanoate + NAD(+) ⇌ NADH(2-) + CO(2) + acetyl-CoA(4-) | intracellular | 1.2.1.-, 1.2.1.18, 1.2.1.27 | Cpin_3442 or MetaCyc_GHYR_3511_MONOMER | -
3-Oxopropanoate:NADP+ oxidoreductase (decarboxylating, CoA-acetylating) | CO(2) + acetyl-CoA(4-) + NADPH ⇌ CoA + 3-oxopropanoate + NADP(+) | intracellular | 1.2.1.-, 1.2.1.18 | Cpin_3442 | -
5,6-Dihydrouracil:NADP+ oxidoreductase | H(+) + uracil + NADPH ⇌ NADP(+) + 5,6-dihydrouracil | intracellular | 1.3.1.1, 1.3.1.2 | MetaCyc_GHYR_3517_MONOMER | -
5,6-Dihydrouracil amidohydrolase | H2O + 5,6-dihydrouracil ⇌ H(+) + N-carbamoyl-beta-alaninate | intracellular | 3.5.2.2 | Cpin_3445 or MetaCyc_GHYR_3514_MONOMER | -
5,6-Dihydrouracil:NAD+ oxidoreductase | H(+) + NADH(2-) + uracil ⇌ 5,6-dihydrouracil + NAD(+) | intracellular | 1.3.1.1 | MetaCyc_GHYR_3517_MONOMER | -
4-aminobutanal:NAD+ 1-oxidoreductase | H2O + 4-ammoniobutanal + NAD(+) ⇌ 2 H(+) + NADH(2-) + 4-aminobutanoate | intracellular | 1.2.1.-, 1.2.1.19, 1.2.1.3 | Cpin_0449 or Cpin_2087 or Cpin_3681 or Cpin_4152 | -

Genes: Cpin_3445, MetaCyc_GHYR_3514_MONOMER, Cpin_0449, Cpin_2087, Cpin_3681, Cpin_4152, Cpin_1569, Cpin_6304, Cpin_3442, MetaCyc_GHYR_3511_MONOMER, Cpin_3443, Cpin_3689, MetaCyc_GHYR_3760_MONOMER, Cpin_3688, MetaCyc_GHYR_3759_MONOMER, MetaCyc_GHYR_3517_MONOMER, MetaCyc_GHYR_3515_MONOMER

Subsystem: beta-Alanine metabolism